Amino sugar and nucleotide sugar metabolism in Yersinia pestis CO92
Subsystem of Yersinia pestis CO92 (ModelSEED/ProjectNotebooks), a genome-scale metabolic model of Yersinia pestis CO92. It holds 15 reactions and 15 genes.
The model file names no subsystems; reactions are grouped by the subsystem or pathway that their identifiers have in BiGG, VMH, KEGG or MetaCyc, so a group may be only a fragment of its pathway.

- H2O + N-Acetyl-D-glucosamine 6-phosphate <=> D-Glucosamine phosphate + Acetate in the cytosol. N-Acetyl-D-glucosamine-6-phosphate amidohydrolase (EC 3.5.1.25), encoded by peg_2668 or peg_975.
- D-Glucosamine phosphate + H2O => NH3 + D-fructose-6-phosphate in the cytosol. D-Glucosamine-6-phosphate ketol-isomerase(deaminating) (EC 3.5.99.6), encoded by peg_2669.
- D-Glucosamine1-phosphate <=> D-Glucosamine phosphate in the cytosol. D-Glucosamine 1-phosphate 1,6-phosphomutase (EC 5.4.2.10), encoded by peg_3475.
- D-Glucosamine1-phosphate + Acetyl-CoA => H+ + CoA + N-Acetyl-D-glucosamine1-phosphate in the cytosol. Acetyl-CoA:D-glucosamine-1-phosphate N-acetyltransferase (EC 2.3.1.157), encoded by peg_4056.
- UTP + N-Acetyl-D-glucosamine1-phosphate <=> UDP-N-acetylglucosamine + PPi in the cytosol. UTP:N-acetyl-alpha-D-glucosamine-1-phosphate uridylyltransferase (EC 2.7.7.23), encoded by peg_4056.
- UDP-N-acetylglucosamine + H2O <=> UDP + N-Acetyl-D-mannosamine in the cytosol. UDP-N-acetyl-D-glucosamine 2-epimerase (EC 3.2.1.183, 5.1.3.14), encoded by peg_3828.
- ATP + N-Acetyl-D-mannosamine <=> ADP + N-Acetylmannosamine 6-phosphate in the cytosol. ATP:N-acyl-D-mannosamine 6-phosphotransferase (EC 2.7.1.60), encoded by peg_3028.
- N-Acetyl-D-glucosamine 6-phosphate <=> N-Acetylmannosamine 6-phosphate in the cytosol. N-Acetyl-D-glucosamine 6-phosphate 2-epimerase (EC 5.1.3.9), encoded by peg_3029.
- Neu5Ac <=> N-Acetyl-D-mannosamine + Pyruvate in the cytosol. N-Acetylneuraminate pyruvate-lyase (EC 2.7.1.59, 4.1.3.3, 4.2.1.66), encoded by peg_3030.
- UDP-N-acetylglucosamine <=> UDP-N-acetyl-D-galactosamine in the cytosol. UDP-N-acetyl-D-glucosamine 4-epimerase (EC 5.1.3.2, 5.1.3.7), encoded by peg_1265.
- UDP-N-acetylglucosamine <=> UDP-N-acetyl-D-mannosamine in the cytosol. UDP-N-acetyl-D-glucosamine 2-epimerase (EC 5.1.3.14), encoded by peg_3828.
- UDP-N-acetylglucosamine + Phosphoenolpyruvate <=> UDP-N-acetylglucosamine enolpyruvate + H+ + Phosphate in the cytosol. Phosphoenolpyruvate:UDP-N-acetyl-D-glucosamine (EC 2.5.1.7), encoded by peg_3542.
- NADPH + UDP-N-acetylglucosamine enolpyruvate + H+ => NADP + UDP-MurNAc in the cytosol. UDP-N-acetylmuramate:NADP+ oxidoreductase (EC 1.1.1.158, 1.3.1.98), encoded by peg_3726.
- CDP-glucose => H2O + CDP-4-dehydro-6-deoxy-D-glucose in the cytosol. CDPglucose 4,6-hydro-lyase (EC 4.2.1.45), encoded by peg_4240.
- Chitobiose + H2O <=> 2 N-Acetyl-D-glucosamine in the cytosol. Hexosaminidase (EC 3.2.1.52), encoded by peg_4214 and peg_4215.